A KEGG organism pathway
Organism: Pandoraea fibrosis (Prokaryotes > Bacteria > Betaproteobacteria > Pandoraea) (part 3 of 3)
Genes are placed on KEGG's reference pathway by orthology. The organism may not use every step.

[Further reactions]
  D-Glucose 1-phosphate <=> UDP-glucose. UTP + D-Glucose 1-phosphate <=> Diphosphate + UDP-glucose (R00289, EC 2.7.7.9). Catalysed by UTP--glucose-1-phosphate uridylyltransferase: galU (PI93_012000).
  UDP-glucose <=> UDP-glucuronate. UDP-glucose + H2O + 2 NAD+ <=> UDP-glucuronate + 2 NADH + 2 H+ (R00286, EC 1.1.1.22). Catalysed by UDPglucose 6-dehydrogenase: PI93_021910.
  4-Carboxy-4-hydroxy-2-oxoadipate <=> Pyruvate + Oxaloacetate. 4-Carboxy-4-hydroxy-2-oxoadipate <=> Oxaloacetate + Pyruvate (R00350, EC 4.1.3.17). Catalysed by 4-hydroxy-4-methyl-2-oxoglutarate aldolase: ligK, PI93_023880, PI93_023885, PI93_023890.
  O-Phospho-L-serine <=> L-Serine. O-Phospho-L-serine + H2O <=> L-Serine + Orthophosphate (R00582, EC 3.1.3.3). Catalysed by phosphoserine phosphatase: serB (PI93_013840).
  Ethanol <=> Acetaldehyde. Ethanol + NAD+ <=> Acetaldehyde + NADH + H+ (R00754, EC 1.1.1.1). Catalysed by S-(hydroxymethyl)glutathione dehydrogenase / alcohol dehydrogenase: PI93_007475; alcohol dehydrogenase: yiaY (PI93_005710).
  D-Fructose 1-phosphate <=> Glycerone phosphate. D-Fructose 1-phosphate <=> Glycerone phosphate + D-Glyceraldehyde (R02568, EC 4.1.2.13). Catalysed by fructose-bisphosphate aldolase, class II: PI93_009985.
  alpha-D-Glucose <=> beta-D-Glucose (R01602, EC 5.1.3.3). Catalysed by aldose 1-epimerase: PI93_006455, PI93_015570.
  beta-D-Glucose <=> D-Glucono-1,5-lactone. beta-D-Glucose + NAD+ <=> D-Glucono-1,5-lactone + NADH + H+ (R01520, EC 1.1.1.47). Catalysed by glucose 1-dehydrogenase: PI93_011495.
  beta-D-Glucose <=> D-Glucono-1,5-lactone. beta-D-Glucose + NADP+ <=> D-Glucono-1,5-lactone + NADPH + H+ (R01521, EC 1.1.1.47). Catalysed by glucose 1-dehydrogenase: PI93_011495.
  beta-D-Glucose <=> beta-D-Glucose 6-phosphate. ATP + beta-D-Glucose <=> ADP + beta-D-Glucose 6-phosphate (R01600, EC 2.7.1.2). Catalysed by glucokinase: PI93_022365.
  alpha-D-Glucose <=> alpha-D-Glucose 6-phosphate. ATP + alpha-D-Glucose <=> ADP + alpha-D-Glucose 6-phosphate (R01786, EC 2.7.1.2). Catalysed by glucokinase: PI93_022365.
  D-Glucose 1-phosphate <=> alpha-D-Glucose 6-phosphate (R00959, EC 5.4.2.2). Catalysed by phosphomannomutase / phosphoglucomutase: PI93_007130.
  Butanal <=> Butanoyl-CoA. Butanal + CoA + NAD+ <=> Butanoyl-CoA + NADH + H+ (R01172, EC 1.2.1.10). Catalysed by acetaldehyde dehydrogenase: PI93_020355.
  Butanoyl-CoA <=> Crotonoyl-CoA. Butanoyl-CoA + NAD+ <=> Crotonoyl-CoA + NADH + H+ (R01171, EC 1.3.1.44). Catalysed by enoyl-[acyl-carrier protein] reductase / trans-2-enoyl-CoA reductase (NAD+): fabV (PI93_010265).
  Benzoyl phosphate <=> Benzoate. Benzoyl phosphate + H2O <=> Benzoate + Orthophosphate (R01421, EC 3.6.1.7). Catalysed by acylphosphatase: PI93_005840, PI93_014400.
  4-Pyridoxate <=> 2-Methyl-3-hydroxy-5-formylpyridine-4-carboxylate. 4-Pyridoxate + Acceptor <=> 2-Methyl-3-hydroxy-5-formylpyridine-4-carboxylate + Reduced acceptor (R02993, EC 1.1.99.42). Catalysed by 4-pyridoxate dehydrogenase: PI93_020865.
  Pyridoxamine <=> Pyridoxal. Pyridoxamine + H2O + Oxygen <=> Pyridoxal + Ammonia + Hydrogen peroxide (R01710, EC 1.4.3.5). Catalysed by pyridoxamine 5'-phosphate oxidase: pdxH (PI93_010280).
  Pyridoxine <=> Pyridoxal. Pyridoxine + Oxygen <=> Pyridoxal + Hydrogen peroxide (R01711, EC 1.4.3.5). Catalysed by pyridoxamine 5'-phosphate oxidase: pdxH.
  L-Homoserine <=> O-Phospho-L-homoserine. ATP + L-Homoserine <=> ADP + O-Phospho-L-homoserine (R01771, EC 2.7.1.39). Catalysed by homoserine kinase type II: PI93_012020.
  O-Phospho-L-homoserine <=> L-Threonine. O-Phospho-L-homoserine + H2O <=> L-Threonine + Orthophosphate (R01466, EC 4.2.3.1). Catalysed by threonine synthase: PI93_002430, PI93_016835.
  L-Threonine <=> Glycine. L-Threonine <=> Glycine + Acetaldehyde (R00751, EC 4.1.2.48). Catalysed by threonine aldolase: PI93_011980, PI93_019825.
  L-Homoserine <=> L-Aspartate 4-semialdehyde. L-Homoserine + NAD+ <=> L-Aspartate 4-semialdehyde + NADH + H+ (R01773, EC 1.1.1.3). Catalysed by homoserine dehydrogenase: PI93_016840.
  L-Homoserine <=> L-Aspartate 4-semialdehyde. L-Homoserine + NADP+ <=> L-Aspartate 4-semialdehyde + NADPH + H+ (R01775, EC 1.1.1.3). Catalysed by homoserine dehydrogenase: PI93_016840.
  L-Homoserine <=> O-Succinyl-L-homoserine. Succinyl-CoA + L-Homoserine <=> CoA + O-Succinyl-L-homoserine (R01777, EC 2.3.1.46). Catalysed by homoserine O-acetyltransferase/O-succinyltransferase: PI93_001275.
  Links 3-Hydroxy-5,9,17-trioxo-4,5:9,10-disecoandrosta-1(10),2-dien-4-oate and 3-[(3aS,4S,7aS)-7a-Methyl-1,5-dioxo-octahydro-1H-inden-4-yl]propanoate. 3-Hydroxy-5,9,17-trioxo-4,5:9,10-disecoandrosta-1(10),2-dien-4-oate + H2O <=> 3-[(3aS,4S,7aS)-7a-Methyl-1,5-dioxo-octahydro-1H-inden-4-yl]propanoate + (2Z,4Z)-2-Hydroxyhexa-2,4-dienoate (R09883, EC 3.7.1.17). Catalysed by 4,5:9,10-diseco-3-hydroxy-5,9,17-trioxoandrosta-1(10),2-diene-4-oate hydrolase: PI93_021410.
  (S)-Lactate <=> Pyruvate. (S)-Lactate + NAD+ <=> Pyruvate + NADH + H+ (R00703, EC 1.1.1.27). Catalysed by L-lactate dehydrogenase: PI93_016095.
  2,4-Diketo-3-deoxy-L-fuconate <=> (S)-Lactate. 2,4-Diketo-3-deoxy-L-fuconate + H2O <=> (S)-Lactate + Pyruvate (R10691, EC 3.7.1.26). Catalysed by 2,4-didehydro-3-deoxy-L-rhamnonate hydrolase: PI93_015000, PI93_020805.
  4-Hydroxyphenylacetate <=> 3,4-Dihydroxyphenylacetate. 4-Hydroxyphenylacetate + Oxygen + NADH + H+ <=> 3,4-Dihydroxyphenylacetate + NAD+ + H2O (R02698, EC 1.14.14.9). Catalysed by 4-hydroxyphenylacetate 3-monooxygenase: PI93_019750.
  N-Succinyl-LL-2,6-diaminoheptanedioate <=> LL-2,6-Diaminoheptanedioate. N-Succinyl-LL-2,6-diaminoheptanedioate + H2O <=> Succinate + LL-2,6-Diaminoheptanedioate (R02734, EC 3.5.1.18). Catalysed by succinyl-diaminopimelate desuccinylase: dapE (PI93_016675).
  LL-2,6-Diaminoheptanedioate <=> meso-2,6-Diaminoheptanedioate (R02735, EC 5.1.1.7). Catalysed by diaminopimelate epimerase: dapF (PI93_001065).
  meso-2,6-Diaminoheptanedioate <=> L-Lysine. meso-2,6-Diaminoheptanedioate <=> L-Lysine + CO2 (R00451, EC 4.1.1.20). Catalysed by diaminopimelate decarboxylase: lysA (PI93_005240).
  4-Hydroxy-3-methoxy-benzaldehyde <=> Vanillate. 4-Hydroxy-3-methoxy-benzaldehyde + NAD+ + H2O <=> Vanillate + NADH + H+ (R05699, EC 1.2.1.67). Catalysed by vanillin dehydrogenase: PI93_022980.
  Vanillate <=> 3,4-Dihydroxybenzoate. Vanillate + Oxygen + NADH + H+ <=> 3,4-Dihydroxybenzoate + NAD+ + H2O + Formaldehyde (R05274, EC 1.14.13.82). Catalysed by vanillate monooxygenase: PI93_001180; vanillate monooxygenase ferredoxin subunit: PI93_001175.
  5-Carboxyvanillic acid <=> 4-[2-(5-Carboxy-2-hydroxy-3-methoxyphenyl)-2-oxoethylidene]-2-hydroxy-2-pentenedioate. 4-[2-(5-Carboxy-2-hydroxy-3-methoxyphenyl)-2-oxoethylidene]-2-hydroxy-2-pentenedioate + H2O <=> 5-Carboxyvanillic acid + 4-Methylene-2-oxoglutarate (R09277). Catalysed by OH-DDVA meta-cleavage compound hydrolase: PI93_023920.
  2-Carboxy-2,5-dihydro-5-oxofuran-2-acetate <=> 3-Carboxy-cis,cis-muconate (R03307, EC 5.5.1.2). Catalysed by 3-carboxy-cis,cis-muconate cycloisomerase: PI93_022945.
  2-Carboxy-2,5-dihydro-5-oxofuran-2-acetate <=> 2-Oxo-2,3-dihydrofuran-5-acetate. 2-Carboxy-2,5-dihydro-5-oxofuran-2-acetate <=> 2-Oxo-2,3-dihydrofuran-5-acetate + CO2 (R03470, EC 4.1.1.44). Catalysed by 4-carboxymuconolactone decarboxylase: PI93_009440, pcaC (PI93_022940).
  3-Hydroxy-3-(4-methylpent-3-en-1-yl)glutaryl-CoA <=> 7-Methyl-3-oxo-6-octenoyl-CoA. 3-Hydroxy-3-(4-methylpent-3-en-1-yl)glutaryl-CoA <=> 7-Methyl-3-oxo-6-octenoyl-CoA + Acetate (R08090, EC 4.1.3.4). Catalysed by hydroxymethylglutaryl-CoA lyase: PI93_001860.
  7-Methyl-3-oxo-6-octenoyl-CoA <=> 5-Methylhex-4-enoyl-CoA + Acetyl-CoA. 7-Methyl-3-oxo-6-octenoyl-CoA + CoA <=> 5-Methylhex-4-enoyl-CoA + Acetyl-CoA (R08091, EC 2.3.1.16). Catalysed by acetyl-CoA acyltransferase: PI93_004015, PI93_015415.
  (2E)-5-Methylhexa-2,4-dienoyl-CoA <=> 3-Hydroxy-5-methylhex-4-enoyl-CoA. (2E)-5-Methylhexa-2,4-dienoyl-CoA + H2O <=> 3-Hydroxy-5-methylhex-4-enoyl-CoA (R08093, EC 4.2.1.17). Catalysed by enoyl-CoA hydratase: PI93_006160.
  5-Methyl-3-oxo-4-hexenoyl-CoA <=> 3-Methylcrotonyl-CoA. 5-Methyl-3-oxo-4-hexenoyl-CoA + CoA <=> 3-Methylcrotonyl-CoA + Acetyl-CoA (R08095, EC 2.3.1.16). Catalysed by acetyl-CoA acyltransferase: PI93_004015, PI93_015415.
  (S)-4-Hydroxymandelate <=> 4-Hydroxyphenylglyoxylate. (S)-4-Hydroxymandelate + Acceptor <=> 4-Hydroxyphenylglyoxylate + Reduced acceptor (R04160, EC 1.1.99.31). Catalysed by (S)-mandelate dehydrogenase: PI93_021585.
  4-Hydroxyphenylglyoxylate <=> 4-Hydroxybenzaldehyde. 4-Hydroxyphenylglyoxylate <=> 4-Hydroxybenzaldehyde + CO2 (R02672, EC 4.1.1.7). Catalysed by benzoylformate decarboxylase: PI93_001160.
  Chloranil <=> Tetrachlorohydroquinone. Tetrachlorohydroquinone + NAD+ <=> Chloranil + NADH + H+ (R11585, EC 1.1.1.404). Catalysed by tetrachlorobenzoquinone reductase: PI93_022220, PI93_023925.
  2-Aminoethylphosphonate <=> Phosphonoacetaldehyde. 2-Aminoethylphosphonate + Pyruvate <=> Phosphonoacetaldehyde + L-Alanine (R04152, EC 2.6.1.37). Catalysed by 2-aminoethylphosphonate-pyruvate transaminase: PI93_002810, PI93_020435.
  O-Phospho-L-serine <=> 3-Phosphonooxypyruvate. O-Phospho-L-serine + 2-Oxoglutarate <=> 3-Phosphonooxypyruvate + L-Glutamate (R04173, EC 2.6.1.52). Catalysed by phosphoserine aminotransferase: serC (PI93_021960).
  2,3,4,5-Tetrahydrodipicolinate <=> (2S,4S)-4-Hydroxy-2,3,4,5-tetrahydrodipicolinate. 2,3,4,5-Tetrahydrodipicolinate + NAD+ + H2O <=> (2S,4S)-4-Hydroxy-2,3,4,5-tetrahydrodipicolinate + NADH + H+ (R04198, EC 1.17.1.8). Catalysed by 4-hydroxy-tetrahydrodipicolinate reductase: dapB (PI93_006650).
  2,3,4,5-Tetrahydrodipicolinate <=> (2S,4S)-4-Hydroxy-2,3,4,5-tetrahydrodipicolinate. 2,3,4,5-Tetrahydrodipicolinate + NADP+ + H2O <=> (2S,4S)-4-Hydroxy-2,3,4,5-tetrahydrodipicolinate + NADPH + H+ (R04199, EC 1.17.1.8). Catalysed by 4-hydroxy-tetrahydrodipicolinate reductase: dapB.
  Protoanemonin <=> cis-Acetylacrylate. Protoanemonin + H2O <=> cis-Acetylacrylate (R05510, EC 3.1.1.45). Catalysed by carboxymethylenebutenolidase: PI93_004995, PI93_012050, PI93_023720.
  2-Pyrone-4,6-dicarboxylate <=> (1E)-4-Oxobut-1-ene-1,2,4-tricarboxylate. 2-Pyrone-4,6-dicarboxylate + H2O <=> (1E)-4-Oxobut-1-ene-1,2,4-tricarboxylate (R04277, EC 3.1.1.57). Catalysed by 2-pyrone-4,6-dicarboxylate lactonase: PI93_003455, PI93_020295.
  2,3,4,5-Tetrahydrodipicolinate <=> N-Succinyl-2-L-amino-6-oxoheptanedioate. Succinyl-CoA + 2,3,4,5-Tetrahydrodipicolinate + H2O <=> CoA + N-Succinyl-2-L-amino-6-oxoheptanedioate (R04365, EC 2.3.1.117). Catalysed by 2,3,4,5-tetrahydropyridine-2,6-dicarboxylate N-succinyltransferase: dapD (PI93_016665).
  N-Succinyl-LL-2,6-diaminoheptanedioate <=> N-Succinyl-2-L-amino-6-oxoheptanedioate. N-Succinyl-LL-2,6-diaminoheptanedioate + 2-Oxoglutarate <=> N-Succinyl-2-L-amino-6-oxoheptanedioate + L-Glutamate (R04475, EC 2.6.1.17). Catalysed by acetylornithine/N-succinyldiaminopimelate aminotransferase: PI93_008870; N-succinyldiaminopimelate aminotransferase: PI93_016660.
  (1E,3E)-4-Hydroxybuta-1,3-diene-1,2,4-tricarboxylate <=> (1E)-4-Oxobut-1-ene-1,2,4-tricarboxylate. (1E)-4-Oxobut-1-ene-1,2,4-tricarboxylate <=> (1E,3E)-4-Hydroxybuta-1,3-diene-1,2,4-tricarboxylate (R07839, EC 5.3.2.8). Catalysed by 4-oxalomesaconate tautomerase: PI93_001240.
  cis-4-Carboxymethylenebut-2-en-4-olide <=> 2-Maleylacetate. cis-4-Carboxymethylenebut-2-en-4-olide + H2O <=> 2-Maleylacetate (R03893, EC 3.1.1.45). Catalysed by carboxymethylenebutenolidase: PI93_004995, PI93_012050, PI93_023720.
  Chloroacetaldehyde <=> Chloroacetic acid. Chloroacetaldehyde + NAD+ + H2O <=> Chloroacetic acid + NADH + H+ (R05286, EC 1.2.1.3). Catalysed by aldehyde dehydrogenase (NAD+): PI93_004755, PI93_010870, PI93_016285, PI93_021125, PI93_021620.
  Chloroacetic acid <=> Glycolate. Chloroacetic acid + H2O <=> Glycolate + Hydrochloric acid (R05287, EC 3.8.1.2). Catalysed by 2-haloacid dehalogenase: PI93_016750.
  trans-3-Chloro-2-propene-1-ol <=> trans-3-Chloroallyl aldehyde. trans-3-Chloro-2-propene-1-ol + NAD+ <=> trans-3-Chloroallyl aldehyde + NADH + H+ (R05233, EC 1.1.1.1). Catalysed by S-(hydroxymethyl)glutathione dehydrogenase / alcohol dehydrogenase: PI93_007475; alcohol dehydrogenase: yiaY.
  trans-3-Chloroallyl aldehyde <=> trans-3-Chloroacrylic acid. trans-3-Chloroallyl aldehyde + H2O <=> trans-3-Chloroacrylic acid + 2 H+ (R05237, EC 1.2.1.3). Catalysed by aldehyde dehydrogenase (NAD+): PI93_004755, PI93_010870, PI93_016285, PI93_021125, PI93_021620.
  cis-3-Chloro-2-propene-1-ol <=> cis-3-Chloroallyl aldehyde. cis-3-Chloro-2-propene-1-ol + NAD+ <=> cis-3-Chloroallyl aldehyde + NADH + H+ (R05234, EC 1.1.1.1). Catalysed by S-(hydroxymethyl)glutathione dehydrogenase / alcohol dehydrogenase: PI93_007475; alcohol dehydrogenase: yiaY.
  cis-3-Chloroallyl aldehyde <=> cis-3-Chloroacrylic acid. cis-3-Chloroallyl aldehyde + H2O <=> cis-3-Chloroacrylic acid + 2 H+ (R05238, EC 1.2.1.3). Catalysed by aldehyde dehydrogenase (NAD+): PI93_004755, PI93_010870, PI93_016285, PI93_021125, PI93_021620.
  Fluorene <=> Fluoren-9-ol. Fluorene + Oxygen + NADH + H+ <=> Fluoren-9-ol + NAD+ + H2O (R05422, EC 1.14.12.12, 1.14.12.-). Catalysed by naphthalene 1,2-dioxygenase ferredoxin component: PI93_008720; naphthalene 1,2-dioxygenase ferredoxin reductase component: PI93_008705.
  Fluorene <=> (+)-(3S,4R)-cis-3,4-Dihydroxy-3,4-dihydrofluorene. Fluorene + Oxygen + NADH + H+ <=> (+)-(3S,4R)-cis-3,4-Dihydroxy-3,4-dihydrofluorene + NAD+ (R05423, EC 1.14.12.12). Catalysed by naphthalene 1,2-dioxygenase ferredoxin component: PI93_008720; naphthalene 1,2-dioxygenase ferredoxin reductase component: PI93_008705.
  Ethylbenzene <=> Styrene. Ethylbenzene <=> Styrene + 2 H+ (R05424, EC 1.14.12.12). Catalysed by naphthalene 1,2-dioxygenase ferredoxin component: PI93_008720; naphthalene 1,2-dioxygenase ferredoxin reductase component: PI93_008705.
  Ethylbenzene <=> (S)-1-Phenylethanol. Ethylbenzene + Oxygen + NADH + H+ <=> (S)-1-Phenylethanol + NAD+ + H2O (R05425, EC 1.14.12.12). Catalysed by naphthalene 1,2-dioxygenase ferredoxin component: PI93_008720; naphthalene 1,2-dioxygenase ferredoxin reductase component: PI93_008705.
  Acetophenone <=> 2-Hydroxyacetophenone. 2 Acetophenone + Oxygen <=> 2 2-Hydroxyacetophenone (R05427, EC 1.14.12.12). Catalysed by naphthalene 1,2-dioxygenase ferredoxin component: PI93_008720; naphthalene 1,2-dioxygenase ferredoxin reductase component: PI93_008705.
  Benzoylacetyl-CoA <=> Benzoyl-CoA. Benzoylacetyl-CoA + CoA <=> Benzoyl-CoA + Acetyl-CoA (R05506, EC 2.3.1.16). Catalysed by acetyl-CoA acyltransferase: PI93_004015, PI93_015415.
  (S)-1-Phenylethanol <=> Acetophenone. (S)-1-Phenylethanol + Oxygen + NADH + H+ <=> Acetophenone + NAD+ + 2 H2O (R05426, EC 1.14.12.12). Catalysed by naphthalene 1,2-dioxygenase ferredoxin component: PI93_008720; naphthalene 1,2-dioxygenase ferredoxin reductase component: PI93_008705.
  3-(3-Hydroxyphenyl)propanoic acid <=> 3-(2,3-Dihydroxyphenyl)propanoate. 3-(3-Hydroxyphenyl)propanoic acid + Oxygen + NADH + H+ <=> 3-(2,3-Dihydroxyphenyl)propanoate + H2O + NAD+ (R06786, EC 1.14.13.127). Catalysed by 3-(3-hydroxy-phenyl)propionate hydroxylase: PI93_001675, PI93_003410.
  Phenylpropanoate <=> cis-3-(Carboxy-ethyl)-3,5-cyclo-hexadiene-1,2-diol. Phenylpropanoate + Oxygen + NADH + H+ <=> cis-3-(Carboxy-ethyl)-3,5-cyclo-hexadiene-1,2-diol + NAD+ (R06782, EC 1.14.12.19). Catalysed by 3-phenylpropionate/trans-cinnamate dioxygenase ferredoxin reductase component: PI93_011745, PI93_014665, PI93_021390.
  cis-2-Chloro-4-carboxymethylenebut-2-en-1,4-olide <=> 2-Chloromaleylacetate. cis-2-Chloro-4-carboxymethylenebut-2-en-1,4-olide + H2O <=> 2-Chloromaleylacetate (R05511, EC 3.1.1.45). Catalysed by carboxymethylenebutenolidase: PI93_004995, PI93_012050, PI93_023720.
  trans-4-Carboxymethylenebut-2-en-4-olide <=> 2-Maleylacetate. trans-4-Carboxymethylenebut-2-en-4-olide + H2O <=> 2-Maleylacetate (R06838, EC 3.1.1.45). Catalysed by carboxymethylenebutenolidase: PI93_004995, PI93_012050, PI93_023720.
  Ferulate <=> Feruloyl-CoA. Ferulate + CoA + ATP <=> Feruloyl-CoA + Products of ATP breakdown (R05744, EC 6.2.1.34). Catalysed by trans-feruloyl-CoA synthase: PI93_014880, PI93_022975.
  2,5-Dichloro-carboxymethylenebut-2-en-4-olide <=> 2,5-Dichloro-4-oxohex-2-enedioate. 2,5-Dichloro-carboxymethylenebut-2-en-4-olide + H2O <=> 2,5-Dichloro-4-oxohex-2-enedioate (R06835, EC 3.1.1.45). Catalysed by carboxymethylenebutenolidase: PI93_004995, PI93_012050, PI93_023720.
  1-Methylnaphthalene <=> cis-1,2-Dihydroxy-1,2-dihydro-8-methylnaphthalene. 1-Methylnaphthalene + Oxygen + NADH + H+ <=> cis-1,2-Dihydroxy-1,2-dihydro-8-methylnaphthalene + NAD+ (R06909, EC 1.14.12.12). Catalysed by naphthalene 1,2-dioxygenase ferredoxin component: PI93_008720; naphthalene 1,2-dioxygenase ferredoxin reductase component: PI93_008705.
  1-Hydroxymethylnaphthalene <=> 1-Naphthaldehyde. 1-Hydroxymethylnaphthalene + NAD+ <=> 1-Naphthaldehyde + NADH + H+ (R06917, EC 1.1.1.1). Catalysed by S-(hydroxymethyl)glutathione dehydrogenase / alcohol dehydrogenase: PI93_007475; alcohol dehydrogenase: yiaY.
  (2-Naphthyl)methanol <=> 2-Naphthaldehyde. (2-Naphthyl)methanol + NAD+ <=> 2-Naphthaldehyde + NADH + H+ (R06927, EC 1.1.1.1). Catalysed by S-(hydroxymethyl)glutathione dehydrogenase / alcohol dehydrogenase: PI93_007475; alcohol dehydrogenase: yiaY.
  (2-Naphthyl)methanol <=> cis-1,2-Dihydroxy-1,2-dihydro-7-hydroxymethylnaphthalene. (2-Naphthyl)methanol + Oxygen + NADH + H+ <=> cis-1,2-Dihydroxy-1,2-dihydro-7-hydroxymethylnaphthalene + NAD+ (R06930, EC 1.14.12.12). Catalysed by naphthalene 1,2-dioxygenase ferredoxin component: PI93_008720; naphthalene 1,2-dioxygenase ferredoxin reductase component: PI93_008705.
  2-Methylnaphthalene <=> cis-1,2-Dihydroxy-1,2-dihydro-7-methylnaphthalene. 2-Methylnaphthalene + Oxygen + NADH + H+ <=> cis-1,2-Dihydroxy-1,2-dihydro-7-methylnaphthalene + NAD+ (R06937, EC 1.14.12.12). Catalysed by naphthalene 1,2-dioxygenase ferredoxin component: PI93_008720; naphthalene 1,2-dioxygenase ferredoxin reductase component: PI93_008705.
  2-Phenylacetamide <=> Phenylacetic acid. 2-Phenylacetamide + H2O <=> Phenylacetic acid + Ammonia (R02540, EC 3.5.1.4). Catalysed by amidase: PI93_010370.
  (S)-Mandelate <=> alpha-Oxo-benzeneacetic acid. (S)-Mandelate + FMN <=> alpha-Oxo-benzeneacetic acid + Reduced FMN (R07664, EC 1.1.99.31). Catalysed by (S)-mandelate dehydrogenase: PI93_021585.
  alpha-Oxo-benzeneacetic acid <=> Benzaldehyde. alpha-Oxo-benzeneacetic acid <=> Benzaldehyde + CO2 (R01764, EC 4.1.1.7). Catalysed by benzoylformate decarboxylase: PI93_001160.
  Anthracene <=> Anthracene-cis-1,2-dihydrodiol. Anthracene + Oxygen + NADH + H+ <=> Anthracene-cis-1,2-dihydrodiol + NAD+ (R07704, EC 1.14.12.12). Catalysed by naphthalene 1,2-dioxygenase ferredoxin component: PI93_008720; naphthalene 1,2-dioxygenase ferredoxin reductase component: PI93_008705.
  Nitrobenzene <=> Catechol. Nitrobenzene + Oxygen + NADH + H+ <=> Catechol + Nitrite + NAD+ (R07706, EC 1.14.12.23). Catalysed by naphthalene 1,2-dioxygenase ferredoxin component: PI93_008720; naphthalene 1,2-dioxygenase ferredoxin reductase component: PI93_008705.
  Thiobenzamide <=> Thiobenzamide S-oxide. Thiobenzamide + Oxygen + NADPH + H+ <=> Thiobenzamide S-oxide + NADP+ + H2O (R07836, EC 1.14.13.-). Catalysed by monooxygenase: PI93_017480.
  Thiobenzamide S-oxide <=> Thiobenzamide S,S-dioxide. Thiobenzamide S-oxide + NADPH + H+ + Oxygen <=> Thiobenzamide S,S-dioxide + NADP+ + H2O (R07837, EC 1.14.13.-). Catalysed by monooxygenase: PI93_017480.
  Benzamide <=> Benzoate. Benzamide + H2O <=> Benzoate + Ammonia (R05590, EC 3.5.1.4). Catalysed by amidase: PI93_010370.
  Trinitrotoluene <=> 4-Hydroxylamino-2,6-dinitrotoluene. Trinitrotoluene + 2 NADPH + 2 H+ <=> 4-Hydroxylamino-2,6-dinitrotoluene + 2 NADP+ + H2O (R08014, EC 1.-.-.-). Catalysed by N-ethylmaleimide reductase: nemA (PI93_006905), nemA (PI93_012405).
  Trinitrotoluene <=> 4-Hydroxylamino-2,6-dinitrotoluene. Trinitrotoluene + 2 NADH + 2 H+ <=> 4-Hydroxylamino-2,6-dinitrotoluene + 2 NAD+ + H2O (R08017, EC 1.-.-.-). Catalysed by N-ethylmaleimide reductase: nemA.
  Trinitrotoluene <=> 2-Hydroxylamino-4,6-dinitrotoluene. Trinitrotoluene + 2 NADH + 2 H+ <=> 2-Hydroxylamino-4,6-dinitrotoluene + 2 NAD+ + H2O (R08042, EC 1.-.-.-). Catalysed by N-ethylmaleimide reductase: nemA.
  5-Fluoromuconolactone <=> 2-Maleylacetate. 5-Fluoromuconolactone + H2O <=> 2-Maleylacetate + Hydrofluoric acid (R08120, EC 3.1.1.45). Catalysed by carboxymethylenebutenolidase: PI93_004995, PI93_012050, PI93_023720.
  4-Fluoromuconolactone <=> 2-Maleylacetate. 4-Fluoromuconolactone + H2O <=> 2-Maleylacetate + Hydrofluoric acid (R08121, EC 3.1.1.45). Catalysed by carboxymethylenebutenolidase: PI93_004995, PI93_012050, PI93_023720.
  2-Dehydro-3-deoxy-L-fuconate <=> 2,4-Diketo-3-deoxy-L-fuconate. 2-Dehydro-3-deoxy-L-fuconate + NAD+ <=> 2,4-Diketo-3-deoxy-L-fuconate + NADH + H+ (R10690, EC 1.1.1.434). Catalysed by 2-dehydro-3-deoxy-L-fuconate 4-dehydrogenase: PI93_017245.
  2,3,5-Trichlorodienelactone <=> 2,3,5-Trichloromaleylacetate. 2,3,5-Trichlorodienelactone + H2O <=> 2,3,5-Trichloromaleylacetate (R09136, EC 3.1.1.45). Catalysed by carboxymethylenebutenolidase: PI93_004995, PI93_012050, PI93_023720.
  Benzo[a]pyrene <=> Benzo[a]pyrene-cis-9,10-dihydrodiol. Benzo[a]pyrene + Oxygen + NADH + H+ <=> Benzo[a]pyrene-cis-9,10-dihydrodiol + NAD+ (R09159, EC 1.14.12.12). Catalysed by naphthalene 1,2-dioxygenase ferredoxin component: PI93_008720; naphthalene 1,2-dioxygenase ferredoxin reductase component: PI93_008705.
  3-Chloro-2-methyldienelactone <=> 3-Chloro-2-methylmaleylacetate. 3-Chloro-2-methyldienelactone + H2O <=> 3-Chloro-2-methylmaleylacetate (R09220, EC 3.1.1.45). Catalysed by carboxymethylenebutenolidase: PI93_004995, PI93_012050, PI93_023720.
  2-Chloro-5-methyl-cis-dienelactone <=> 2-Chloro-5-methylmaleylacetate. 2-Chloro-5-methyl-cis-dienelactone + H2O <=> 2-Chloro-5-methylmaleylacetate (R09222, EC 3.1.1.45). Catalysed by carboxymethylenebutenolidase: PI93_004995, PI93_012050, PI93_023720.
  2,4-Dinitrotoluene <=> 4-Methyl-5-nitrocatechol. 2,4-Dinitrotoluene + NADH + Oxygen + H+ <=> 4-Methyl-5-nitrocatechol + NAD+ + Nitrite (R09233, EC 1.14.12.24). Catalysed by naphthalene 1,2-dioxygenase ferredoxin component: PI93_008720; naphthalene 1,2-dioxygenase ferredoxin reductase component: PI93_008705.
  5,5'-Dehydrodivanillate <=> 2,2',3-Trihydroxy-3'-methoxy-5,5'-dicarboxybiphenyl. 5,5'-Dehydrodivanillate + Oxygen + NADPH + H+ <=> 2,2',3-Trihydroxy-3'-methoxy-5,5'-dicarboxybiphenyl + NADP+ + H2O + Formaldehyde (R09275). Catalysed by 5,5'-dehydrodivanillate O-demethylase oxygenase subunit: PI93_023905.
  Ethanol <=> Acetaldehyde. Ethanol + Ubiquinone <=> Acetaldehyde + Ubiquinol (R09479, EC 1.1.5.5). Catalysed by alcohol dehydrogenase (quinone), cytochrome c subunit: PI93_019210.
  3,4-Didehydroadipyl-CoA semialdehyde <=> 3,4-Didehydroadipyl-CoA. 3,4-Didehydroadipyl-CoA semialdehyde + NADP+ + H2O <=> 3,4-Didehydroadipyl-CoA + NADPH + H+ (R09554, EC 1.2.1.77). Catalysed by 3,4-dehydroadipyl-CoA semialdehyde dehydrogenase: PI93_010775.
  Methanesulfonic acid <=> Sulfite. Methanesulfonic acid + Reduced FMN + Oxygen <=> FMN + Sulfite + H2O + Formaldehyde (R10206, EC 1.14.14.34, 1.14.14.5). Catalysed by FMN reductase: ssuE (PI93_018125); alkanesulfonate monooxygenase: PI93_010415, PI93_011305, PI93_015150, ssuD (PI93_018120).
  Oxamate <=> Ammonia + Oxalate. Oxamate + H2O <=> Oxalate + Ammonia (R11617, EC 3.5.1.126). Catalysed by oxamate amidohydrolase: PI93_000305, ggt (PI93_007245), ggt (PI93_014945).
  3,24-Dioxocholest-4-en-26-oyl-CoA <=> 3-Oxochol-4-en-24-oyl-CoA. 3,24-Dioxocholest-4-en-26-oyl-CoA + CoA <=> 3-Oxochol-4-en-24-oyl-CoA + Propanoyl-CoA (R13467, EC 2.3.1.16). Catalysed by acetyl-CoA acyltransferase: PI93_004015, PI93_015415.
  3,22-Dioxochol-4-en-24-oyl-CoA <=> 3-Oxopregnene-20-carboxyl-CoA. 3,22-Dioxochol-4-en-24-oyl-CoA + CoA <=> 3-Oxopregnene-20-carboxyl-CoA + Acetyl-CoA (R13471, EC 2.3.1.16). Catalysed by acetyl-CoA acyltransferase: PI93_004015, PI93_015415.
  3-[(3aS,4S,5R,7aS)-5-Hydroxy-7a-methyl-1-oxooctahydro-1H-inden-4-yl]-3-oxopropanoyl-CoA <=> (3aS,4S,5R,7aS)-5-Hydroxy-7a-methyl-1-oxooctahydro-1H-indene-4-carboxyl-CoA + Acetyl-CoA. 3-[(3aS,4S,5R,7aS)-5-Hydroxy-7a-methyl-1-oxooctahydro-1H-inden-4-yl]-3-oxopropanoyl-CoA + CoA <=> (3aS,4S,5R,7aS)-5-Hydroxy-7a-methyl-1-oxooctahydro-1H-indene-4-carboxyl-CoA + Acetyl-CoA (R13479, EC 2.3.1.16). Catalysed by acetyl-CoA acyltransferase: PI93_004015, PI93_015415.
  9-Carboxy-6-methyl-3,7-dioxononanoyl-CoA <=> 7-Carboxy-4-methyl-5-oxoheptanoyl-CoA. 9-Carboxy-6-methyl-3,7-dioxononanoyl-CoA + CoA <=> 7-Carboxy-4-methyl-5-oxoheptanoyl-CoA + Acetyl-CoA (R13483, EC 2.3.1.16). Catalysed by acetyl-CoA acyltransferase: PI93_004015, PI93_015415.

[Other genes on the map]
  PI93_018980: alpha-methylacyl-CoA racemase [K01796; EC 5.1.99.4]
  fdx (PI93_018705): ISC system 2Fe-2S type ferredoxin [K04755]
  PI93_021325: 2Fe-2S iron-sulfur cluster binding domain-containing protein [K04755]
  PI93_021385: 2Fe-2S iron-sulfur cluster binding domain-containing protein [K04755]
  PI93_022985: p-hydroxycinnamoyl CoA hydratase/lyase [K18383; EC 4.1.2.61]
  PI93_021165: enoyl-CoA hydratase [K28232; EC 4.2.1.-]

The pathway described above: Microbial metabolism in diverse environments - Pandoraea fibrosis
KEGG pathway pfib01120

[Modules complete in this genome]
  Pentose phosphate pathway (Pentose phosphate cycle) (M00004)
  Pentose phosphate pathway, oxidative phase, glucose-6P => ribulose-5P (M00006)
  Pentose phosphate pathway, non-oxidative phase, fructose-6P => ribose-5P (M00007)
  Entner-Doudoroff pathway, glucose-6P => glyceraldehyde-3P + pyruvate (M00008)
  Assimilatory sulfate reduction, sulfate => H2S (M00176)
  Assimilatory nitrate reduction, nitrate => ammonia (M00531)
  Sulfur oxidation, SOX system, thiosulfate => sulfate (M00595)
  CAM (Crassulacean acid metabolism), dark (M00168)
  Salicylate degradation, salicylate => gentisate (M00638)
  Methylcitrate cycle (M00982)

[Related pathways]
  Glycolysis / Gluconeogenesis; Citrate cycle (TCA cycle); Pentose phosphate pathway; Fructose and mannose metabolism; Ascorbate and aldarate metabolism; Purine metabolism; Glycine, serine and threonine metabolism; Lysine biosynthesis; Lysine degradation; Tyrosine metabolism; Phenylalanine metabolism; Chlorocyclohexane and chlorobenzene degradation; Benzoate degradation; Fluorobenzoate degradation; Phosphonate and phosphinate metabolism; Inositol phosphate metabolism; Pyruvate metabolism; Dioxin degradation; Xylene degradation; Toluene degradation; Polycyclic aromatic hydrocarbon degradation; Chloroalkane and chloroalkene degradation; Naphthalene degradation; Aminobenzoate degradation; Glyoxylate and dicarboxylate metabolism; Nitrotoluene degradation; Ethylbenzene degradation; Styrene degradation; Methane metabolism; Carbon fixation by Calvin cycle; Other carbon fixation pathways; Vitamin B6 metabolism; Nicotinate and nicotinamide metabolism; Pinene, camphor and geraniol degradation; Nitrogen metabolism; Sulfur metabolism; Caprolactam degradation; Steroid degradation
